# beta-Lactam resistance - Pantoea sp. SO10
KEGG pathway pans01501
Organism: Pantoea sp. SO10 (Prokaryotes > Bacteria > Enterobacteria > Pantoea)
Genes are placed on KEGG's reference pathway by orthology. The organism may not use every step.
Class: Human Diseases > Drug resistance: antimicrobial

The beta-lactam antibiotics are the most widely used group of antibiotics, which exert their effect by interfering with the structural crosslinking of peptidoglycans in bacterial cell walls. Over the past decades, a rapid increase in the number of beta-lactam-resistant clinical isolates is observed. Bacterial resistance to beta-lactam antibiotics can be achieved by any of the following strategies: producing inactivating enzymes called beta-lactamases, altering the beta-lactam targets of penicillin-binding proteins (PBPs), reducing transport of beta-lactams into the periplasmic space via changes in porins, and using the mechanisms for exclusion of beta-lactams by way of efflux pumps. Resistance may result from intrinsic properties of organisms, through gene mutations, and through plasmid- and transposon-specified genes.

Interactions and regulation (reference wiring, genes placed by orthology):
Key: -> activation, -| inhibition, => induced expression, =| repressed expression, --- binding, -+- dissociation, ..> indirect effect, -/- lost interaction, ... state change.
UDPMurNAc(oyl-L-Ala-D-gamma-Glu-L-Lys-D-Ala-D-Ala) -| FCN45_22585 [ampR]
FCN45_22585 [ampR] =| FCN45_22590 [ampC]
ompC/FCN45_08450 [ompF] -> beta-Lactam antibiotics
beta-Lactam antibiotics -| mrcA; mrdA/FCN45_05575 [mrdA]; FCN45_03375 [ftsI]/FCN45_15280 [ftsI]; the complex of FCN45_04945 [acrB]/FCN45_09425 [acrB]/FCN45_15265 [acrB] + FCN45_04950 [acrA]/FCN45_09420 [acrA]/FCN45_15270 [acrA] + tolC group (tolC, FCN45_07295 [oprM], FCN45_09430 [oprM], FCN45_15240 [oprM], FCN45_15260 [oprM], FCN45_19185 [oprM])
beta-Lactam antibiotics -> ampG; oppA group (oppA, oppB, oppC, FCN45_10175 [oppA], FCN45_10545 [oppA], FCN45_10525 [oppD], FCN45_10520 [oppF]) (indirect effect)
oppA group -> nagZ (indirect effect)
ampG -> nagZ (indirect effect)
nagZ -| FCN45_22585 [ampR] (indirect effect)
ompC -> beta-Lactam antibiotics
FCN45_22590 [ampC] -| beta-Lactam antibiotics

Genes:
ompC (FCN45_06935): porin OmpC [K09476]
FCN45_08450: porin OmpC [K09476]
ompC (FCN45_13090): porin OmpC [K09475]
ampG (FCN45_04785): muropeptide MFS transporter AmpG [K08218]
nagZ (FCN45_07705): beta-N-acetylhexosaminidase [K01207; EC 3.2.1.52]
FCN45_22585: LysR family transcriptional regulator [K17850]
FCN45_22590: beta-lactamase [K01467; EC 3.5.2.6]
FCN45_10175: peptide ABC transporter substrate-binding protein [K15580]
oppA (FCN45_10540): oligopeptide ABC transporter substrate-binding protein OppA [K15580]
FCN45_10545: oligopeptide ABC transporter substrate-binding protein OppA [K15580]
oppB (FCN45_10535): oligopeptide ABC transporter permease OppB [K15581]
oppC (FCN45_10530): oligopeptide ABC transporter permease OppC [K15582]
FCN45_10525: ABC transporter ATP-binding protein [K15583]
FCN45_10520: ABC transporter ATP-binding protein [K10823]
FCN45_04950: efflux RND transporter periplasmic adaptor subunit [K03585]
FCN45_09420: efflux RND transporter periplasmic adaptor subunit [K03585]
FCN45_15270: efflux RND transporter periplasmic adaptor subunit [K03585]
FCN45_04945: efflux RND transporter permease subunit [K18138]
FCN45_09425: efflux RND transporter permease subunit [K18138]
FCN45_15265: efflux RND transporter permease subunit [K18138]
FCN45_07295: efflux transporter outer membrane subunit [K18139]
FCN45_09430: efflux transporter outer membrane subunit [K18139]
FCN45_15240: efflux transporter outer membrane subunit [K18139]
FCN45_15260: efflux transporter outer membrane subunit [K18139]
FCN45_19185: efflux transporter outer membrane subunit [K18139]
tolC (FCN45_16620): outer membrane channel protein TolC [K12340]
mrcA (FCN45_17965): peptidoglycan glycosyltransferase/peptidoglycan DD-transpeptidase MrcA [K05366; EC 2.4.99.28, 3.4.16.4]
FCN45_05575: peptidoglycan DD-transpeptidase MrdA [K05515; EC 3.4.16.4]
mrdA (FCN45_16090): penicillin-binding protein 2 [K05515; EC 3.4.16.4]
FCN45_03375: peptidoglycan glycosyltransferase FtsI [K03587; EC 3.4.16.4]
FCN45_15280: peptidoglycan synthase [K03587; EC 3.4.16.4]
